ABC transporters - Sphingopyxis sp. MG
KEGG pathway spho02010
Organism: Sphingopyxis sp. MG (Prokaryotes > Bacteria > Alphaproteobacteria > Sphingopyxis)
Genes are placed on KEGG's reference pathway by orthology. The organism may not use every step.
Class: Environmental Information Processing > Membrane transport

## Interactions and regulation (reference wiring, genes placed by orthology)
  Orthophosphate is linked to the complex of C3E99_06785 [pstB] + pstA + pstC + C3E99_06800 [pstS] (relation type not given).
  Molybdate is linked to the complex of C3E99_11650 [modC] + C3E99_11655 [modB] + modA (relation type not given).
  Lipoprotein is linked to the complex of C3E99_09270 [lolD] + C3E99_09275 [lolC_E_F] (relation type not given).
  Lipopolysaccharide is linked to the complex of lptB + lptG + lptF (relation type not given).
  Heme is linked to the complex of ccmA + C3E99_10860 [ccmB] + C3E99_05725 [ccmC] (relation type not given).
  Phospholipid is linked to the complex of C3E99_02800 [mlaF] + C3E99_02805 [mlaE] + C3E99_02795 [mlaD] (relation type not given).

## Genes
  modA (C3E99_11660): molybdate ABC transporter substrate-binding protein [K02020]
  C3E99_11655: molybdate ABC transporter permease subunit [K02018]
  C3E99_11650: molybdenum ABC transporter ATP-binding protein [K02017; EC 7.3.2.5]
  C3E99_02795: MCE family protein [K02067]
  C3E99_02805: ABC transporter permease [K02066]
  C3E99_02800: ABC transporter ATP-binding protein [K02065]
  C3E99_06800: phosphate ABC transporter substrate-binding protein [K02040]
  pstC (C3E99_06795): phosphate ABC transporter permease subunit PstC [K02037]
  pstA (C3E99_06790): phosphate ABC transporter, permease protein PstA [K02038]
  C3E99_06785: phosphate ABC transporter ATP-binding protein [K02036; EC 7.3.2.1]
  C3E99_09275: lipoprotein-releasing ABC transporter permease subunit [K09808]
  C3E99_09270: ABC transporter ATP-binding protein [K09810; EC 7.6.2.-]
  C3E99_05725: heme ABC transporter permease [K02195]
  C3E99_10860: heme ABC transporter permease CcmB [K02194]
  ccmA (C3E99_10855): heme ABC exporter ATP-binding protein CcmA [K02193; EC 7.6.2.5]
  lptF (C3E99_01390): LPS export ABC transporter permease LptF [K07091]
  lptG (C3E99_01385): LPS export ABC transporter permease LptG [K11720]
  lptB (C3E99_18240): LPS export ABC transporter ATP-binding protein [K06861; EC 7.5.2.5]
  C3E99_17230: cell division protein [K09811]
  ftsE (C3E99_17235): cell division ATP-binding protein FtsE [K09812]
  C3E99_16235: ABC transporter ATP-binding protein/permease [K24821]
  C3E99_15045: ABC transporter [K16012]
  cydD (C3E99_15050): thiol reductant ABC exporter subunit CydD [K16013]
